2702.438 (emmamglass/bacterialvaginosis_interactions): Peptidoglycan biosynthesis
Organism: Gardnerella vaginalis
8 reactions and 6 genes.
The model file names no subsystems; reactions are grouped by the subsystem or pathway that their identifiers have in BiGG, VMH, KEGG or MetaCyc, so a group may be only a fragment of its pathway.
The model names genes by KEGG entries, such as lje:BUE77_02575. These are probably homologs, not this organism's own genes.

1. Undecaprenyl-diphosphate phosphohydrolase (rxn03901_c), EC 3.6.1.27
   Bactoprenyl diphosphate + H2O => Phosphate + 2 H+ + Undecaprenylphosphate  (cytosol)
   Genes: lje:BUE77_02575

2. Udpmurac(Oyl-L-Ala-D-Gamma-Glu-L-Lys-D-Ala-D-Ala):Undecaprenyl-Phosphate Phospho-N-Acetylmuramoyl-Pentapeptide-Transferase (rxn03903_c), EC 2.7.8.13
   UDPMurAc(oyl-L-Ala-D-gamma-Glu-L-Lys-D-Ala-D-Ala) + Undecaprenylphosphate <=> MurAc(oyl-L-Ala-D-gamma-Glu-L-Lys-D-Ala-D-Ala)-diphospho- undecaprenol + UMP  (cytosol)
   Genes: gvh:HMPREF9231_1086

3. Udp-N-Acetylmuramoyl-L-Alanyl-Gamma-D-Glutamyl-Meso-2,6-Diaminopimeloyl-D-Alanyl-D-Alanine:Undecaprenyl-Phosphate Phospho-N-Acetylmuramoyl-Pentapeptide-Transferase (rxn03904_c), EC 2.7.8.13
   UDP-N-acetylmuramoyl-L-alanyl-D-glutamyl-6-carboxy-L-lysyl-D-alanyl- D-alanine + Undecaprenylphosphate <=> Undecaprenyl-diphospho-N-acetylmuramoyl-L-alanyl-D-glutamyl-meso-2-6-diaminopimeloyl-D-alanyl-D-alanine + UMP  (cytosol)
   Genes: gvh:HMPREF9231_1086

4. Udp-N-Acetyl-D-Glucosamine:Undecaprenyl-Diphospho-N-Acetylmuramoyl-L-Alanyl-Gamma-D-Glutamyl-Meso-2,6-Diaminopimeloyl-D-Alanyl-D-Alanine 4-Beta-N-Acetylglucosaminlytransferase (rxn03408_c), EC 2.4.1.227
   Undecaprenyl-diphospho-N-acetylmuramoyl-L-alanyl-D-glutamyl-meso-2-6-diaminopimeloyl-D-alanyl-D-alanine + UDP-N-acetylglucosamine <=> Undecaprenyl-diphospho-N-acetylmuramoyl--N-acetylglucosamine-L-ala-D-glu-meso-2-6-diaminopimeloyl-D-ala-D-ala + UDP  (cytosol)
   Genes: gvh:HMPREF9231_1083 or lxy:O159_16300

5. Udp-N-Acetyl-D-Glucosamine:N-Acetyl-Alpha-D-Muramyl(Oyl-L-Ala-Gamma-D-Glu-L-Lys-D-Ala-D-Ala)-Diphosphoundecaprenol 4-Beta-N-Acetylglucosaminlytransferase (rxn03933_c), EC 2.4.1.227
   UDP-N-acetylglucosamine + MurAc(oyl-L-Ala-D-gamma-Glu-L-Lys-D-Ala-D-Ala)-diphospho- undecaprenol <=> Undecaprenyl-diphospho-N-acetylmuramoyl-(N-acetylglucosamine)-L-alanyl-gamma-D-glutamyl-L-lysyl-D-alanyl-D-alanine + UDP  (cytosol)
   Genes: gvh:HMPREF9231_1083 or lxy:O159_16300

6. Udp-N-Acetylmuramoyl-L-Alanyl-D-Glutamyl-L-Lysine:Alanyl-D-Alanine Ligase (Adp-Forming) (rxn03140_c), EC 6.3.2.10
   UDP-N-acetylmuramoyl-L-alanyl-D-glutamyl-L-lysine + ATP + Ala-Ala <=> UDP-N-acetylmuramoyl-L-alanyl-D-glutamyl-L-lysyl-D-alanyl-D-alanine + ADP + Phosphate + H+  (cytosol)
   Genes: gvh:HMPREF9231_1087 or slac:SKTS_14590

7. UDP-N-acetylmuramoyl-L-alanyl-D-glutamate:L-lysine ligase (rxn02010_c), EC 6.3.2.7
   ATP + L-Lysine + UDP-N-acetylmuramoyl-L-alanyl-D-glutamate => UDP-N-acetylmuramoyl-L-alanyl-gamma-D-glutamyl-L-lysine + ADP + Phosphate + H+  (cytosol)

8. UDP-N-acetylmuramoyl-L-alanyl-D-glutamyl-L-lysine:alanyl-D-alanine (rxn03141_c), EC 6.3.2.10
   ATP + Ala-Ala + UDP-N-acetylmuramoyl-L-alanyl-gamma-D-glutamyl-L-lysine => UDPMurAc(oyl-L-Ala-D-gamma-Glu-L-Lys-D-Ala-D-Ala) + ADP + Phosphate + H+  (cytosol)